KBase model GCF_000730385.1: Glutathione metabolism
Organism: Alteromonas australica
6 reactions and 14 genes.
The model file names no subsystems; reactions are grouped by the subsystem or pathway that their identifiers have in BiGG, VMH, KEGG or MetaCyc, so a group may be only a fragment of its pathway.

- ATP + Glycine + gamma-Glutamylcysteine -> ADP + Phosphate + GSH + H+ in the cytosol. gamma-L-Glutamyl-L-cysteine:glycine ligase (ADP-forming) (EC 6.3.2.3), encoded by EP13_RS00920 and gshB [EP13_RS14300]. KEGG R00497.
- H2O2 + 2 GSH -> 2 H2O + Oxidized glutathione in the cytosol. Glutathione:hydrogen-peroxide oxidoreductase (EC 1.11.1.9), encoded by EP13_RS10560. KEGG R00274.
- NADP + 2 GSH <-> NADPH + H+ + Oxidized glutathione in the cytosol. glutathione:NADP+ oxidoreductase (EC 1.6.4.2, 1.8.1.7), encoded by gorA [EP13_RS16520]. KEGG R00115.
- H2O + GSH <-> L-Glutamate + Cys-Gly in the cytosol. glutathione gamma-glutamylaminopeptidase (EC 2.3.2.2, 3.4.19.13), encoded by EP13_RS07780 and ggt [EP13_RS10540] and ggt [EP13_RS02585] and ggt [EP13_RS02075]. KEGG R00494.
- ATP + L-Glutamate + L-Cysteine -> ADP + Phosphate + H+ + gamma-Glutamylcysteine in the cytosol. L-Glutamate:L-cysteine gamma-ligase (ADP-forming) (EC 6.3.2.2), encoded by gshA [EP13_RS05880]. KEGG R00894.
- H2O + Cys-Gly <-> Glycine + L-Cysteine in the cytosol. L-cysteinylglycine dipeptidase (EC 3.4.11.1, 3.4.11.2, 3.4.11.23), encoded by (map [EP13_RS04655] and EP13_RS10415) or (pepA [EP13_RS14975] and EP13_RS15080) or (EP13_RS11400 and pepN [EP13_RS09770]) or pepB [EP13_RS16685]. KEGG R00899.